Cardiolipin Biosynthesis CL(15:0/i-16:0/17:0/a-21:0) (SMP0663633)

Organism: Rattus norvegicus
Category: Metabolite Pathway / Metabolic
Propagated by homology from SMP0223120

Description:
Cardiolipin (CL) is an important component of the inner mitochondrial membrane where it constitutes about 20% of the total lipid composition. It is essential for the optimal function of numerous enzymes that are involved in mitochondrial energy metabolism (Wikipedia). Cardiolipin biosynthesis occurs mainly in the mitochondria, but there also exists an alternative synthesis route for CDP-diacylglycerol that takes place in the endoplasmic reticulum. This second route may supplement this pathway. All membrane-localized enzymes are coloured dark green in the image. First, dihydroxyacetone phosphate (or glycerone phosphate) from glycolysis is used by the cytosolic enzyme glycerol-3-phosphate dehydrogenase [NAD(+)] to synthesize sn-glycerol 3-phosphate. Second, the mitochondrial outer membrane enzyme glycerol-3-phosphate acyltransferase esterifies an acyl-group to the sn-1 position of sn-glycerol 3-phosphate to form 1-acyl-sn-glycerol 3-phosphate (lysophosphatidic acid or LPA). Third, the enzyme 1-acyl-sn-glycerol-3-phosphate acyltransferase converts LPA into phosphatidic acid (PA or 1,2-diacyl-sn-glycerol 3-phosphate) by esterifying an acyl-group to the sn-2 position of the glycerol backbone. PA is then transferred to the inner mitochondrial membrane to continue cardiolipin synthesis. Fourth, magnesium-dependent phosphatidate cytidylyltransferase catalyzes the conversion of PA into CDP-diacylglycerol. Fifth, CDP-diacylglycerol--glycerol-3-phosphate 3-phosphatidyltransferase synthesizes phosphatidylglycerophosphate (PGP). Sixth, phosphatidylglycerophosphatase and protein-tyrosine phosphatase dephosphorylates PGP to form phosphatidylglycerol (PG). Last, cardiolipin synthase catalyzes the synthesis of cardiolipin by transferring a phosphatidyl group from a second CDP-diacylglycerol to PG. It requires a divalent metal cation cofactor.

References:
PMID 15057822, PMID 22673903, PMID 15489334, PMID 15632090